L-rhamnose degradation I in an organism or community that the file does not name
Subsystem of 380_genome (pavan-kumar-s/community_modelling), a genome-scale metabolic model of an organism or community that the file does not name. It holds 5 reactions and 5 genes.

1. ATP:L-xylulose 1-phosphotransferase (rxn01390_c0), EC 2.7.1.5
   ATP + L-Lyxulose -> H+ + ADP + L-Xylulose 1-phosphate  (cytosol)
   Genes: NODE_1_877278_878708 or NODE_10_90157_88748 or NODE_12_34995_36380 or NODE_14_88658_87183

2. L-Rhamnose ketol-isomerase (rxn01761_c0), EC 5.3.1.14
   L-Rhamnose <-> L-Rhamnulose  (cytosol)
   Genes: NODE_12_36508_37704

3. ATP:L-rhamnulose 1-phosphotransferase (rxn02161_c0), EC 2.7.1.5
   ATP + L-Rhamnulose -> H+ + ADP + L-Rhamnulose 1-phosphate  (cytosol)
   Genes: NODE_1_877278_878708 or NODE_10_90157_88748 or NODE_12_34995_36380 or NODE_14_88658_87183

4. L-Rhamnose ketol-isomerase (rxn15337_c0), EC 5.3.1.14
   beta-L-Rhamnose <-> L-Rhamnulose  (cytosol)
   Genes: NODE_12_36508_37704

5. L-Rhamnose ketol-isomerase (rxn15338_c0), EC 5.3.1.14
   alpha-L-Rhamnose <-> L-Rhamnulose  (cytosol)
   Genes: NODE_12_36508_37704